One subsystem of Pichia pastoris (DTUBiobuilder-2021/Pheast), a genome-scale metabolic model of Komagataella pastoris: 25 reactions and 5 genes.

- (R)-2,3-Dihydroxy-3-methylpentanoate_C6H12O4 -> H2O_H2O + (S)-3-Methyl-2-oxopentanoic acid_C6H10O3 in the cytosol. (R)-2,3-Dihydroxy-3-methylpentanoate hydro-lyase, no gene assigned.
- L-Glutamate_C5H9NO4 + (S)-3-Methyl-2-oxopentanoic acid_C6H10O3 <-> 2-Oxoglutarate_C5H6O5 + L-Isoleucine_C6H13NO2 in the cytosol. L-Isoleucine:2-oxoglutarate aminotransferase, encoded by PAS_chr4_0248.
- (S)-3-Methyl-2-oxopentanoic acid_C6H10O3 <-> CO2_CO2 + 2-Methylbutanal_C5H10O in the cytosol. (3S)-3-Methyl-2-oxopentanoate carboxy-lyase, encoded by PAS_chr1-1_0360.
- NAD+_C21H28N7O14P2 + (S)-3-Hydroxyisobutyrate_C4H8O3 <-> H+_H + NADH_C21H29N7O14P2 + (S)-Methylmalonate semialdehyde_C4H6O3 in the mitochondrion. 3-Hydroxy-2-methylpropanoate:NAD+ oxidoreductase, no gene assigned.
- NAD+_C21H28N7O14P2 [cytosol] + CoA_C21H36N7O16P3S [mitochondrion] + (S)-Methylmalonate semialdehyde_C4H6O3 [mitochondrion] -> H+_H [mitochondrion] + CO2_CO2 [mitochondrion] + NADH_C21H29N7O14P2 [mitochondrion] + Propanoyl-CoA_C24H40N7O17P3S [mitochondrion]. (S)-Methylmalonate semialdehyde:NAD+ oxidoreductase (CoA-propanoylating), encoded by PAS_chr4_0470.
- NAD+_C21H28N7O14P2 + (2S,3S)-3-Hydroxy-2-methylbutanoyl-CoA_C26H44N7O18P3S <-> H+_H + NADH_C21H29N7O14P2 + 2-Methylacetoacetyl-CoA_C26H42N7O18P3S in the mitochondrion. (2S,3S)-3-hydroxy-2-methylbutanoyl-CoA:NAD+ oxidoreductase, no gene assigned.
- CoA_C21H36N7O16P3S + 2-Methylacetoacetyl-CoA_C26H42N7O18P3S -> Acetyl-CoA_C23H38N7O17P3S + Propanoyl-CoA_C24H40N7O17P3S in the mitochondrion. acetyl-CoA:propanoyl-CoA 2-C-acetyltransferase, encoded by PAS_chr1-4_0304.
- CO2_CO2 + ATP_C10H16N5O13P3 + 3-Methylcrotonyl-CoA_C26H42N7O17P3S -> ADP_C10H15N5O10P2 + Orthophosphate_H3PO4 + 3-Methylglutaconyl-CoA_C27H42N7O19P3S in the mitochondrion. 3-Methylcrotonoyl-CoA:carbon-dioxide ligase (ADP-forming), no gene assigned.
- H2O_H2O + 3-Methylglutaconyl-CoA_C27H42N7O19P3S <-> (S)-3-Hydroxy-3-methylglutaryl-CoA_C27H44N7O20P3S in the mitochondrion. (S)-3-Hydroxy-3-methylglutaryl-CoA hydro-lyase, no gene assigned.
- (S)-3-Hydroxy-3-methylglutaryl-CoA_C27H44N7O20P3S -> Acetyl-CoA_C23H38N7O17P3S + Acetoacetate_C4H6O3 in the mitochondrion. (S)-3-hydroxy-3-methylglutaryl-CoA acetoacetate-lyase, no gene assigned.
- Thiamin diphosphate_C12H19N4O7P2S + 3-Methyl-2-oxobutanoic acid_C5H8O3 -> CO2_CO2 + 2-Methyl-1-hydroxypropyl-ThPP_C16H27N4O8P2S in the mitochondrion. 3-methyl-2-oxobutanoate dehydrogenase, no gene assigned.
- Enzyme N6-(lipoyl)lysine_C8H14NOS2R + 2-Methyl-1-hydroxypropyl-ThPP_C16H27N4O8P2S -> Thiamin diphosphate_C12H19N4O7P2S + [Dihydrolipoyllysine-residue (2-methylpropanoyl)transferase] S-(2-methylpropanoyl)dihydrolipoyllysine_C12H22NO2S2R in the mitochondrion. 3-methyl-2-oxobutanoate dehydrogenase, no gene assigned.
- CoA_C21H36N7O16P3S + [Dihydrolipoyllysine-residue (2-methylpropanoyl)transferase] S-(2-methylpropanoyl)dihydrolipoyllysine_C12H22NO2S2R -> Enzyme N6-(dihydrolipoyl)lysine_C8H16NOS2R + 2-Methylpropanoyl-CoA_C25H42N7O17P3S in the mitochondrion. 2-methylpropanoyl-CoA:enzyme N6-(dihydrolipoyl)lysine S-(2-methylpropanoyl)transferase, no gene assigned.
- NAD+_C21H28N7O14P2 + 2-Methylpropanoyl-CoA_C25H42N7O17P3S -> H+_H + NADH_C21H29N7O14P2 + 2-Methylprop-2-enoyl-CoA_C25H40N7O17P3S in the mitochondrion. 2-methylpropanoyl-CoA:(acceptor) 2,3-oxidoreductase, no gene assigned.
- H2O_H2O + 2-Methylprop-2-enoyl-CoA_C25H40N7O17P3S -> (S)-3-Hydroxyisobutyryl-CoA_C25H42N7O18P3S in the mitochondrion. (S)-3-Hydroxyisobutyryl-CoA hydro-lyase, no gene assigned.
- H2O_H2O + (S)-3-Hydroxyisobutyryl-CoA_C25H42N7O18P3S -> CoA_C21H36N7O16P3S + (S)-3-Hydroxyisobutyrate_C4H8O3 in the mitochondrion. (S)-3-Hydroxyisobutyryl-CoA hydrolase, encoded by PAS_chr3_0937.
- CoA_C21H36N7O16P3S + [Dihydrolipoyllysine-residue (2-methylpropanoyl)transferase] S-(2-methylbutanoyl)dihydrolipoyllysine_C13H24NO2S2R -> Enzyme N6-(dihydrolipoyl)lysine_C8H16NOS2R + (S)-2-Methylbutanoyl-CoA_C26H44N7O17P3S in the mitochondrion. (S)-2-methylbutanoyl-CoA:enzyme N6-(dihydrolipoyl)lysine S-(2-methylbutanoyl)transferase, no gene assigned.
- NAD+_C21H28N7O14P2 + (S)-2-Methylbutanoyl-CoA_C26H44N7O17P3S -> H+_H + NADH_C21H29N7O14P2 + 2-Methylbut-2-enoyl-CoA_C26H42N7O17P3S in the mitochondrion. (S)-2-methylbutanoyl-CoA:acceptor 2,3-oxidoreductase, no gene assigned.
- H2O_H2O + 2-Methylbut-2-enoyl-CoA_C26H42N7O17P3S -> (2S,3S)-3-Hydroxy-2-methylbutanoyl-CoA_C26H44N7O18P3S in the mitochondrion. (2S,3S)-3-Hydroxy-2-methylbutanoyl-CoA hydro-liase, no gene assigned.
- CoA_C21H36N7O16P3S + [Dihydrolipoyllysine-residue (2-methylpropanoyl)transferase] S-(3-methylbutanoyl)dihydrolipoyllysine_C13H24NO2S2R -> Enzyme N6-(dihydrolipoyl)lysine_C8H16NOS2R + 3-Methylbutanoyl-CoA_C26H44N7O17P3S in the mitochondrion. 3-methylbutanoyl-CoA:enzyme N6-(dihydrolipoyl)lysine S-(3-methylbutanoyl)transferase, no gene assigned.
- NAD+_C21H28N7O14P2 + 3-Methylbutanoyl-CoA_C26H44N7O17P3S -> H+_H + NADH_C21H29N7O14P2 + 3-Methylcrotonyl-CoA_C26H42N7O17P3S in the mitochondrion. 3-Methylbutanoyl-CoA:(acceptor) 2,3-oxidoreductase, no gene assigned.
- Thiamin diphosphate_C12H19N4O7P2S + 4-Methyl-2-oxopentanoate_C6H10O3 -> CO2_CO2 + 3-Methyl-1-hydroxybutyl-ThPP_C17H29N4O8P2S in the mitochondrion. 3-methyl-2-oxobutanoate dehydrogenase, no gene assigned.
- Enzyme N6-(lipoyl)lysine_C8H14NOS2R + 3-Methyl-1-hydroxybutyl-ThPP_C17H29N4O8P2S -> Thiamin diphosphate_C12H19N4O7P2S + [Dihydrolipoyllysine-residue (2-methylpropanoyl)transferase] S-(3-methylbutanoyl)dihydrolipoyllysine_C13H24NO2S2R in the mitochondrion. 3-methyl-2-oxobutanoate dehydrogenase, no gene assigned.
- Thiamin diphosphate_C12H19N4O7P2S + (S)-3-Methyl-2-oxopentanoic acid_C6H10O3 -> CO2_CO2 + 2-Methyl-1-hydroxybutyl-ThPP_C17H29N4O8P2S in the mitochondrion. 3-methyl-2-oxobutanoate dehydrogenase, no gene assigned.
- Enzyme N6-(lipoyl)lysine_C8H14NOS2R + 2-Methyl-1-hydroxybutyl-ThPP_C17H29N4O8P2S -> Thiamin diphosphate_C12H19N4O7P2S + [Dihydrolipoyllysine-residue (2-methylpropanoyl)transferase] S-(2-methylbutanoyl)dihydrolipoyllysine_C13H24NO2S2R in the mitochondrion. 3-methyl-2-oxobutanoate dehydrogenase (2-methylpropanoyl-transferring), no gene assigned.

Subsystem: Valine, leucine and isoleucine degradation